Phenylalanine, tyrosine and tryptophan biosynthesis in Rhodobacter sphaeroides (strain ATCC 17023 / 2.4.1 / NCIB 8253 / DSM 158)
Subsystem of Path2Models BMID000000140612, a genome-scale metabolic model of Rhodobacter sphaeroides (strain ATCC 17023 / 2.4.1 / NCIB 8253 / DSM 158). It holds 33 reactions and 46 genes.
The model assigns no subsystems; reactions are grouped by the KEGG pathway of their KEGG reaction, so a group may be only a fragment of its pathway. Arrows are two-way because the pipeline did not curate directions.

1. L-serine hydro-lyase [adding 1-C-(indol-3-yl)glycerol 3-phosphate; L-tryptophan and glyceraldehyde-3-phosphate-forming] (MNXR5139_i), EC 4.2.1.20
   H2O + D-glyceraldehyde 3-phosphate + L-tryptophan zwitterion <-> L-serine + (1S,2R)-1-C-(indol-3-yl)glycerol 3-phosphate(2-)  (intracellular)
   Genes: RSP_0831 or RSP_1513 or RSP_3585 or MetaCyc_GJAS_3714_MONOMER or MetaCyc_GJAS_97_MONOMER or MetaCyc_GJAS_2502_MONOMER
   KEGG R02722

2. (1S,2R)-1-C-(indol-3-yl)glycerol 3-phosphate D-glyceraldehyde-3-phosphate-lyase (MNXR5141_i), EC 4.1.2.8, 4.2.1.20
   indole + D-glyceraldehyde 3-phosphate <-> (1S,2R)-1-C-(indol-3-yl)glycerol 3-phosphate(2-)  (intracellular)
   Genes: RSP_0831 or MetaCyc_GJAS_3714_MONOMER or MetaCyc_GJAS_97_MONOMER or MetaCyc_GJAS_2502_MONOMER
   KEGG R02340

3. 1-(2-Carboxyphenylamino)-1-deoxy-D-ribulose-5-phosphate carboxy-lyase(cyclizing) (MNXR3091_i), EC 4.1.1.48
   H(+) + 1-(2-carboxylatophenylamino)-1-deoxy-D-ribulose 5-phosphate(3-) <-> CO(2) + H2O + (1S,2R)-1-C-(indol-3-yl)glycerol 3-phosphate(2-)  (intracellular)
   Genes: RSP_6214 or MetaCyc_GJAS_601_MONOMER
   KEGG R03508

4. prephenate hydro-lyase (decarboxylating; phenylpyruvate-forming) (MNXR4404_i), EC 1.3.1.12, 4.2.1.51, 4.2.1.91
   H(+) + prephenate <-> CO(2) + H2O + keto-phenylpyruvate  (intracellular)
   Genes: RSP_0706 or MetaCyc_GJAS_2372_MONOMER
   KEGG R01373

5. L-arogenate hydro-lyase (decarboxylating; L-phenylalanine-forming) (MNXR8552_i), EC 4.2.1.51, 4.2.1.91
   H(+) + L-arogenate(1-) <-> CO(2) + H2O + L-phenylalanine  (intracellular)
   Genes: RSP_0706
   KEGG R00691

6. Prephenate:NAD+ oxidoreductase(decarboxylating) (MNXR4402_i), EC 1.3.1.12, 1.3.1.43, 1.3.1.52
   prephenate + NAD(+) <-> NADH(2-) + CO(2) + 3-(4-hydroxyphenyl)pyruvate  (intracellular)
   Genes: RSP_6215 or MetaCyc_GJAS_897_MONOMER
   KEGG R01728

7. L-tyrosine:2-oxoglutarate aminotransferase (MNXR32524_i), EC 2.6.1.1, 2.6.1.5, 2.6.1.57, 2.6.1.9
   2-oxoglutarate + L-tyrosine zwitterion <-> 3-(4-hydroxyphenyl)pyruvate + L-glutamate  (intracellular)
   Genes: RSP_0763 or RSP_3439 or RSP_1984 or RSP_2284 or RSP_0886
   KEGG R00734

8. Prephenate:NADP+ oxidoreductase(decarboxylating) (MNXR4403_i), EC 1.3.1.13, 1.3.1.43
   CO(2) + 3-(4-hydroxyphenyl)pyruvate + NADPH <-> NADP(+) + prephenate  (intracellular)
   Genes: RSP_6215
   KEGG R01730

9. Shikimate:NADP+ 3-oxidoreductase (MNXR55917_i), EC 1.1.1.25, 1.1.1.282
   H(+) + NADPH + 3-Dehydroshikimate <-> NADP(+) + shikimate  (intracellular)
   Genes: RSP_1234 or MetaCyc_GJAS_2915_MONOMER
   KEGG R02413

10. L-arogenate:NADP+ oxidoreductase (MNXR8606_i), EC 1.3.1.43, 1.3.1.78, 1.3.1.79
   CO(2) + NADPH + L-tyrosine zwitterion <-> NADP(+) + L-arogenate(1-)  (intracellular)
   Genes: RSP_6215
   KEGG R00733

11. L-arogenate:2-oxoglutarate aminotransferase (MNXR8691_i), EC 2.6.1.57, 2.6.1.78
   oxaloacetate + L-arogenate(1-) <-> L-aspartate(1-) + prephenate  (intracellular)
   Genes: RSP_0886
   KEGG R01731

12. Chorismate pyruvatemutase (MNXR1159_i), EC 5.4.99.5
   chorismate(2-) <-> prephenate  (intracellular)
   Genes: RSP_1049 or MetaCyc_GJAS_2326_MONOMER or MetaCyc_GJAS_2728_MONOMER
   KEGG R01715

13. L-arogenate:2-oxoglutarate aminotransferase (MNXR33976_i), EC 2.6.1.79
   2-oxoglutarate + L-arogenate(1-) <-> prephenate + L-glutamate  (intracellular)
   Genes: RSP_0886
   KEGG R07276

14. L-Phenylalanine:2-oxoglutarate aminotransferase (MNXR32168_i), EC 2.6.1.1, 2.6.1.24, 2.6.1.42, 2.6.1.5, 2.6.1.57, 2.6.1.58, 2.6.1.60, 2.6.1.7, 2.6.1.9
   2-oxoglutarate + L-phenylalanine <-> keto-phenylpyruvate + L-glutamate  (intracellular)
   Genes: RSP_0886 or RSP_1984 or RSP_2284 or RSP_0763 or RSP_3439 or MetaCyc_GJAS_2561_MONOMER or MetaCyc_GJAS_3567_MONOMER or MetaCyc_GJAS_2434_MONOMER
   KEGG R00694

15. Chorismate pyruvate-lyase (amino-accepting) (MNXR32743_i), EC 4.1.3.27
   H(+) + anthranilate + pyruvate + L-glutamate <-> chorismate(2-) + L-glutamine zwitterion  (intracellular)
   Genes: RSP_2002 or RSP_2004 or MetaCyc_GJAS_603_MONOMER or MetaCyc_GJAS_605_MONOMER or MetaCyc_GJAS_1900_MONOMER
   KEGG R00986

16. 5-O-(1-Carboxyvinyl)-3-phosphoshikimate phosphate-lyase (chorismate-forming) (MNXR1160_i), EC 4.2.3.5
   chorismate(2-) + phosphate <-> 5-O-(1-carboxylatovinyl)-3-phosphonatoshikimate  (intracellular)
   Genes: RSP_1389 or MetaCyc_GJAS_3070_MONOMER
   KEGG R01714

17. Phosphoenolpyruvate:3-phosphoshikimate 5-O-(1-carboxyvinyl)-transferase (MNXR4464_i), EC 2.5.1.19
   3-phosphoshikimate + phosphoenolpyruvate <-> 5-O-(1-carboxylatovinyl)-3-phosphonatoshikimate + phosphate  (intracellular)
   Genes: RSP_3592 or MetaCyc_GJAS_3721_MONOMER
   KEGG R03460

18. chorismate pyruvate-lyase (amino-accepting; anthranilate-forming) (MNXR729_i), EC 4.1.3.27
   H(+) + anthranilate + H2O + pyruvate <-> NH4(+) + chorismate(2-)  (intracellular)
   Genes: RSP_2002 or RSP_2004
   KEGG R00985

19. L-phenylalanine:NAD+ oxidoreductase (deaminating) (MNXR7121_i), EC 1.4.1.20, 1.4.1.9
   H2O + NAD(+) + L-phenylalanine <-> H(+) + NADH(2-) + NH4(+) + keto-phenylpyruvate  (intracellular)
   Genes: RSP_0763 or RSP_0886 or RSP_1984 or RSP_2284 or RSP_3439
   KEGG R00688

20. L-arogenate:NAD+ oxidoreductase (MNXR7251_i), EC 1.3.1.43, 1.3.1.79
   NADH(2-) + CO(2) + L-tyrosine zwitterion <-> L-arogenate(1-) + NAD(+)  (intracellular)
   Genes: RSP_6215
   KEGG R00732

21. shikimate:NAD+ 3-oxidoreductase (MNXR56274_i), EC 1.1.1.-, 1.1.1.25, 1.1.1.282
   H(+) + NADH(2-) + 3-Dehydroshikimate <-> shikimate + NAD(+)  (intracellular)
   Genes: RSP_1234
   KEGG R06847

22. ATP:shikimate 3-phosphotransferase (MNXR4842_i), EC 2.7.1.71
   H(+) + 3-phosphoshikimate + ADP <-> ATP + shikimate  (intracellular)
   Genes: RSP_2817 or MetaCyc_GJAS_1461_MONOMER
   KEGG R02412

23. Shikimate:pyrroloquinoline-quinone 3-oxidoreductase (MNXR59365_i), EC 1.1.5.8, 1.1.99.25
   3-Dehydroshikimate + pyrroloquinoline quinol(3-) <-> pyrroloquinoline quinone + shikimate  (intracellular)
   Genes: RSP_1234
   KEGG R02415

24. L-Phenylalanine:oxygen oxidoreductase (deaminating) (MNXR10200_i), EC 1.4.3.2
   H2O + dioxygen + L-phenylalanine <-> NH4(+) + keto-phenylpyruvate + hydrogen peroxide  (intracellular)
   Genes: RSP_0763 or RSP_0886 or RSP_1984 or RSP_2284 or RSP_3439
   KEGG R00689

25. L-Tyrosine:oxygen oxidoreductase (deaminating) (MNXR14134_i), EC 1.4.3.2
   H(+) + H2O + dioxygen + L-tyrosine zwitterion <-> H(+) + NH4(+) + 3-(4-hydroxyphenyl)pyruvate + hydrogen peroxide  (intracellular)
   Genes: RSP_0763 or RSP_0886 or RSP_1984 or RSP_2284 or RSP_3439
   KEGG R00729

26. L-tyrosine:pyruvate aminotransferase (MNXR18726_i), EC 2.6.1.58
   pyruvate + L-tyrosine zwitterion <-> 3-(4-hydroxyphenyl)pyruvate + L-alanine zwitterion  (intracellular)
   Genes: RSP_0763 or RSP_0886 or RSP_1984 or RSP_2284 or RSP_3439
   KEGG R09254

27. L-phenylalanine:pyruvate aminotransferase (MNXR8072_i), EC 2.6.1.58
   pyruvate + L-phenylalanine <-> keto-phenylpyruvate + L-alanine zwitterion  (intracellular)
   Genes: RSP_0763 or RSP_0886 or RSP_1984 or RSP_2284 or RSP_3439
   KEGG R00692

28. L-serine hydro-lyase (adding indole; L-tryptophan-forming) (MNXR5140_i), EC 4.2.1.122, 4.2.1.20
   H2O + L-tryptophan zwitterion <-> indole + L-serine  (intracellular)
   Genes: RSP_1513 or RSP_3585 or RSP_0831 or MetaCyc_GJAS_3714_MONOMER or MetaCyc_GJAS_97_MONOMER or MetaCyc_GJAS_2502_MONOMER
   KEGG R00674

29. Phosphoenolpyruvate:D-erythrose-4-phosphate C-(1-carboxyvinyl)transferase (phosphate hydrolysing, 2-carboxy-2-oxoethyl-forming) (MNXR1486_i), EC 2.5.1.54, 4.1.2.15
   H2O + D-erythrose 4-phosphate(2-) + phosphoenolpyruvate <-> 7-phospho-2-dehydro-3-deoxy-D-arabino-heptonate + phosphate  (intracellular)
   Genes: RSP_2921 or MetaCyc_GJAS_1549_MONOMER
   KEGG R01826

30. 2-Dehydro-3-deoxy-D-arabino-heptonate 7-phosphate phosphate-lyase (cyclyzing) (MNXR1594_i), EC 4.2.3.4, 4.6.1.3
   (-)-3-dehydroquinate + phosphate <-> 7-phospho-2-dehydro-3-deoxy-D-arabino-heptonate  (intracellular)
   Genes: RSP_2818 or MetaCyc_GJAS_1460_MONOMER
   KEGG R03083

31. N-(5-Phospho-D-ribosyl)anthranilate:pyrophosphate phosphoribosyl-transferase (MNXR55047_i), EC 2.4.2.18
   anthranilate + 5-phosphoribosyl diphosphate <-> diphosphate(3-) + N-(5-phosphonato-beta-D-ribosyl)anthranilate  (intracellular)
   Genes: RSP_2001 or MetaCyc_GJAS_602_MONOMER
   KEGG R01073

32. N-(5-Phospho-beta-D-ribosyl)anthranilate ketol-isomerase (MNXR4422_i), EC 5.3.1.24
   N-(5-phosphonato-beta-D-ribosyl)anthranilate <-> 1-(2-carboxylatophenylamino)-1-deoxy-D-ribulose 5-phosphate(3-)  (intracellular)
   Genes: RSP_3587 or MetaCyc_GJAS_3716_MONOMER
   KEGG R03509

33. 3-Dehydroquinate hydro-lyase (MNXR55233_i), EC 4.2.1.10
   H2O + 3-Dehydroshikimate <-> (-)-3-dehydroquinate  (intracellular)
   Genes: RSP_3376 or MetaCyc_GJAS_3505_MONOMER
   KEGG R03084

Genes: RSP_0831, RSP_1513, RSP_3585, MetaCyc_GJAS_3714_MONOMER, MetaCyc_GJAS_97_MONOMER, MetaCyc_GJAS_2502_MONOMER, RSP_0763, RSP_3439, RSP_1984, RSP_2284, RSP_0886, MetaCyc_GJAS_2561_MONOMER, MetaCyc_GJAS_3567_MONOMER, MetaCyc_GJAS_2434_MONOMER, RSP_2921, MetaCyc_GJAS_1549_MONOMER, RSP_1389, MetaCyc_GJAS_3070_MONOMER, RSP_6214, MetaCyc_GJAS_601_MONOMER, RSP_3587, MetaCyc_GJAS_3716_MONOMER, RSP_2001, MetaCyc_GJAS_602_MONOMER, RSP_2002, RSP_2004, MetaCyc_GJAS_603_MONOMER, MetaCyc_GJAS_605_MONOMER, MetaCyc_GJAS_1900_MONOMER, RSP_1049, MetaCyc_GJAS_2326_MONOMER, MetaCyc_GJAS_2728_MONOMER, RSP_0706, MetaCyc_GJAS_2372_MONOMER, RSP_6215, MetaCyc_GJAS_897_MONOMER, RSP_3592, MetaCyc_GJAS_3721_MONOMER, RSP_2817, MetaCyc_GJAS_1461_MONOMER, RSP_1234, MetaCyc_GJAS_2915_MONOMER, RSP_3376, MetaCyc_GJAS_3505_MONOMER, RSP_2818, MetaCyc_GJAS_1460_MONOMER